Valine, leucine, and isoleucine metabolism in Acidaminococcus intestini RyC-MR95
Subsystem of panAcidaminococcus_intestini (opencobra/cobratoolbox), a genome-scale metabolic model of Acidaminococcus intestini RyC-MR95. It holds 25 reactions and 20 genes.

1. dihydroxy-acid dehydratase (2,3-dihydroxy-3-methylbutanoate) (DHAD1), EC 4.2.1.9
   (R)-2,3-Dihydroxy-3-methylbutanoate → 3-methyl-2-oxobutanoate + Water  (cytosol)
   Genes: 568816.8.peg.111 and 568816.8.peg.1546 and 568816.8.peg.2226

2. 3-methyl-2-oxobutanoate synthase (3MOBS)
   3-Carboxy-3-hydroxy-4-methylpentanoate + Coenzyme A + proton ⇌ 3-methyl-2-oxobutanoate + Acetyl-CoA + Water  (cytosol)
   Genes: 568816.8.peg.2372

3. 2-oxoisovalerate dehydrogenase (acylating; 3-methyl-2-oxobutanoate) (OIVD2), EC 1.2.1.25
   3-methyl-2-oxobutanoate + Coenzyme A + Nicotinamide adenine dinucleotide → Carbon dioxide + isobutyryl-CoA(4-) + Nicotinamide adenine dinucleotide - reduced  (cytosol)

4. acyl-CoA dehydrogenase (Isobutiryl-CoA) (ACOADH2), EC 1.3.99.2
   2 isobutyryl-CoA(4-) + O2 → 2 2-Methylprop-2-enoyl-CoA + 2 Water  (cytosol)
   Genes: 568816.8.peg.482 or 568816.8.peg.710 or 568816.8.peg.468

5. Valine Transaminase (VALTA), EC 2.6.1.42, 2.6.1.6
   2-Oxoglutarate + L-valine ⇌ 3-methyl-2-oxobutanoate + L-glutamate  (cytosol)
   Genes: 568816.8.peg.223

6. Isoleucine Transaminase (ILETA), EC 2.6.1.42
   2-Oxoglutarate + L-isoleucine ⇌ 3-methyl-2-oxopentanoate + L-glutamate  (cytosol)
   Genes: 568816.8.peg.223

7. 2-oxoisovalerate dehydrogenase (acylating; 3-methyl-2-oxopentanoate) (OIVD3), EC 1.2.1, 1.2.1.25
   3-methyl-2-oxopentanoate + Coenzyme A + Nicotinamide adenine dinucleotide → 2-methylbutanoyl-CoA(4-) + Carbon dioxide + Nicotinamide adenine dinucleotide - reduced  (cytosol)

8. (S)-2-methylbutanoyl-CoA:oxygen 2,3-oxidoreductase (ACOAD20), EC 1.3.99.2
   2 2-methylbutanoyl-CoA(4-) + O2 → 2 2-methylcrotonoyl-CoA(4-) + 2 Water  (cytosol)
   Genes: 568816.8.peg.482 or 568816.8.peg.710 or 568816.8.peg.468

9. Leucine Transaminase (LEUTA), EC 2.6.1.42, 2.6.1.6, 2.6.1.67
   2-Oxoglutarate + L-leucine ⇌ 4-methyl-2-oxopentanoate + L-glutamate  (cytosol)
   Genes: 568816.4.peg.218

10. 2-oxoisovalerate dehydrogenase (acylating; 4-methyl-2-oxopentaoate) (OIVD1r), EC 1.2.1, 1.2.1.25
   4-methyl-2-oxopentanoate + Coenzyme A + Nicotinamide adenine dinucleotide ⇌ Carbon dioxide + Isovaleryl-CoA + Nicotinamide adenine dinucleotide - reduced  (cytosol)

11. 3-isopropylmalate dehydrogenase (EC 1.1.1.85) (IPMDr)
   3-Carboxy-2-hydroxy-4-methylpentanoate + Nicotinamide adenine dinucleotide ⇌ 3-Carboxy-4-methyl-2-oxopentanoate + proton + Nicotinamide adenine dinucleotide - reduced  (cytosol)
   Genes: 568816.8.peg.1180 and 568816.8.peg.2375

12. 2-Oxo-4-methyl-3-carboxypentanoate decarboxylation (OMCDC), EC 1.1.1.85
   3-Carboxy-4-methyl-2-oxopentanoate + proton → 4-methyl-2-oxopentanoate + Carbon dioxide  (cytosol)

13. 3-isopropylmalate dehydratase (IPPMIa), EC 4.2.1.33
   3-Carboxy-2-hydroxy-4-methylpentanoate ⇌ 2-Isopropylmaleate + Water  (cytosol)
   Genes: 568816.8.peg.1070 and (568816.8.peg.2373 or 568816.8.peg.2374)

14. 2-isopropylmalate hydratase (IPPMIb), EC 4.2.1.33
   2-Isopropylmaleate + Water ⇌ 3-Carboxy-3-hydroxy-4-methylpentanoate  (cytosol)
   Genes: (568816.8.peg.1070 or 568816.8.peg.2373 or 568816.8.peg.1069) and 568816.8.peg.2374

15. ketol-acid reductoisomerase (2,3-dihydroxy-3-methylbutanoate) (KARA1), EC 1.1.1.383, 1.1.1.86
   (R)-2,3-Dihydroxy-3-methylbutanoate + Nicotinamide adenine dinucleotide phosphate ⇌ (S)-2-Acetolactate + proton + Nicotinamide adenine dinucleotide phosphate - reduced  (cytosol)
   Genes: 568816.8.peg.107

16. 2-Acetolactate pyruvate-lyase (carboxylating) (ACLS_b), EC 2.2.1.6
   (S)-2-Acetolactate + Thiamine diphosphate ⇌ Hydroxy ethyl Thiamin diphosphate + Pyruvate  (cytosol)
   Genes: 568816.8.peg.105 and 568816.8.peg.106

17. (S)-2-Aceto-2-hydroxybutanoate pyruvate-lyase (carboxylating) (ACHBPL)
   2-Oxobutanoate + Hydroxy ethyl Thiamin diphosphate ⇌ (S)-2-Aceto-2-hydroxybutanoate + Thiamine diphosphate  (cytosol)
   Genes: 568816.8.peg.105 and 568816.8.peg.106

18. (S)-2-Aceto-2-hydroxybutanoate isomerase (2AHBUTI)
   (S)-2-Aceto-2-hydroxybutanoate ⇌ (R)-3-Hydroxy-3-methyl-2-oxopentanoate  (cytosol)
   Genes: 568816.8.peg.107

19. (R)-2,3-Dihydroxy-3-methylpentanoate:NADP+ oxidoreductase (23DHMPO)
   (R)-2,3-Dihydroxy-3-methylpentanoate + Nicotinamide adenine dinucleotide phosphate ⇌ (R)-3-Hydroxy-3-methyl-2-oxopentanoate + proton + Nicotinamide adenine dinucleotide phosphate - reduced  (cytosol)
   Genes: 568816.8.peg.107

20. ketol-acid reductoisomerase (2-Acetolactate) (KARA2), EC 1.1.1.86
   (S)-2-Aceto-2-hydroxybutanoate + proton + Nicotinamide adenine dinucleotide phosphate - reduced ⇌ (R)-2,3-Dihydroxy-3-methylpentanoate + Nicotinamide adenine dinucleotide phosphate  (cytosol)
   Genes: 568816.8.peg.107

21. Dihydroxy-acid dehydratase (2,3-dihydroxy-3-methylpentanoate) (DHAD2), EC 4.2.1.9
   (R)-2,3-Dihydroxy-3-methylpentanoate → 3-methyl-2-oxopentanoate + Water  (cytosol)
   Genes: 568816.8.peg.111 and 568816.8.peg.1546 and 568816.8.peg.2226

22. pyruvatethiamin diphosphate acetaldehydetransferase (ACLS_a)
   proton + Pyruvate + Thiamine diphosphate → Carbon dioxide + Hydroxy ethyl Thiamin diphosphate  (cytosol)
   Genes: 568816.8.peg.105 and 568816.8.peg.106

23. (S)-2-Acetolactate isomerase (ALACI)
   (S)-2-Acetolactate ⇌ 2-Oxo-3-hydroxyisovalerate  (cytosol)
   Genes: 568816.8.peg.107

24. ketol-acid reductoisomerase (2,3-dihydroxy-3-methylbutanoate) (KARA3)
   (R)-2,3-Dihydroxy-3-methylbutanoate + Nicotinamide adenine dinucleotide phosphate ⇌ 2-Oxo-3-hydroxyisovalerate + proton + Nicotinamide adenine dinucleotide phosphate - reduced  (cytosol)
   Genes: 568816.8.peg.107

25. 2-Methylacetyl-CoA thiolase (MACCOAT), EC 2.3.1.16, 2.3.1.9
   2-methylacetoacetyl-CoA(4-) + Coenzyme A → Acetyl-CoA + Propanoyl-CoA  (cytosol)
   Genes: 568816.8.peg.709 or 568816.8.peg.437